One subsystem of SRR9219922.asm1 (Gibbons-Lab/2021_microbiome_course_data), a genome-scale metabolic model of an organism or community that the file does not name: 7 reactions and 4 genes.
The model file names no subsystems; reactions are grouped by the subsystem or pathway that their identifiers have in BiGG, VMH, KEGG or MetaCyc, so a group may be only a fragment of its pathway.

1. Glycerate kinase
   ATP + (R)-Glycerate → 3-Phospho-D-glycerate + ADP + H+  (cytosol)
   Genes: k141_212_24

2. Glycerophosphodiester phosphodiesterase (Glycerophosphocholine)
   Sn-Glycero-3-phosphocholine + H2O → Choline + Glycerol 3-phosphate + H+  (extracellular space)
   Genes: k141_202_15

3. Glycerophosphodiester phosphodiesterase (Glycerophosphoethanolamine)
   Glycerophosphoglycerol + H2O → Glycerol 3-phosphate + Glycerol + H+  (extracellular space)
   Genes: k141_202_15

4. Glycerophosphodiester phosphodiesterase (Glycerophosphoserine)
   Glycerophosphoserine + H2O → Glycerol 3-phosphate + H+ + L-Serine  (extracellular space)
   Genes: k141_202_15

5. Glycerophosphodiester phosphodiesterase (Glycerophosphoglycerol)
   Glycerophosphoglycerol [extracellular space] + H2O [cytosol] → Glycerol 3-phosphate [cytosol] + Glycerol [cytosol] + H+ [cytosol]
   Genes: k141_202_15

6. Glycerol kinase (reversible)
   ATP + Glycerol → ADP + Glycerol 3-phosphate + H+  (cytosol)
   Genes: k141_227_31

7. NAD diphosphatase, peroxisomal
   H2O + Nicotinamide adenine dinucleotide ⇌ AMP + NMN + 2 H+  (cytosol)
   Genes: k141_115_44

Subsystem: Lipid Metabolism